Model Exported from COBRA Toolbox (Robaina/cgem_galapagos), a genome-scale metabolic model of Prochlorococcus marinus subsp. pastoris str. CCMP1986: subsystems with one or two reactions

Butanoate metabolism
- FAD + Succinate <-> Fumarate + FADH2 in the cytoplasm. Fumarate reductase, encoded by COBRAProtein465.

C5-Branched dibasic acid metabolism
- 2 Pyruvate -> CO2 + (S)-2-Acetolactate in the cytoplasm. pyruvate:pyruvate acetaldehydetransferase, encoded by COBRAProtein202 and COBRAProtein399.

D-Alanine metabolism
- L-Alanine <-> D-Alanine in the cytoplasm. alanine racemase, encoded by COBRAProtein501.
- ATP + 2 D-Alanine <-> ADP + Orthophosphate + D-Alanyl-D-alanine in the cytoplasm. D-alanine:D-alanine ligase, encoded by COBRAProtein441 and COBRAProtein275.

Galactose metabolism
- UDP-glucose <-> UDP-alpha-D-galactose in the cytoplasm. UDP-glucose 4-epimerase, encoded by COBRAProtein417.

Lysine degradation
- L-Lysine -> CO2 + Cadaverine in the cytoplasm. L-lysine carboxy-lyase, encoded by COBRAProtein380.

Maintenance Reaction
- 4.14 H2O + 4.14 ATP -> 4.14 ADP + 4.14 Orthophosphate in the cytoplasm. Maintenance metabolism, no gene assigned.

tRNA Formation
- 4 H2O + 4 ATP + AMP + CMP + UMP + GMP -> 4 ADP + 4 Orthophosphate + 4 tRNA in the cytoplasm. tRNA Formation, encoded by COBRAProtein466 and COBRAProtein488 and COBRAProtein489 and COBRAProtein490 and COBRAProtein502.